Generic genome-scale metabolic model of Homo sapiens (jyryu3161/troppo): Butanoate metabolism
Organism: Homo sapiens
6 reactions and 17 genes.

1. HMR_1436, EC 6.2.1.16
   acetoacetate + ATP + CoA -> acetoacetyl-CoA + AMP + PPi  (cytosol)
   Genes: AACS
   Evidence: PMID 4073493

2. HMR_3163, EC 1.3.99.3
   butyryl-CoA + FAD -> crotonyl-CoA + FADH2  (mitochondria)
   Genes: ACAD10 or ACADM or ACADS or ACAD8 or ACAD9 or ACADSB or ACAD11
   Evidence: PMID 13295225, 3597357

3. HMR_7709, EC 4.2.1.55
   (R)-3-hydroxybutanoyl-CoA <-> crotonyl-CoA + H2O  (mitochondria)
   Genes: ECHDC2

4. HMR_4461, EC 1.1.1.30
   (R)-3-hydroxybutanoate + NAD+ <-> acetoacetate + H+ + NADH  (mitochondria)
   Genes: BDH1 or BDH2
   Evidence: PMID 1639787, 3355176, 3705199, 475768, 719045, 7686368, 8608144, 8679568

5. HMR_4604, EC 2.3.3.10
   acetoacetyl-CoA + acetyl-CoA + H2O -> CoA + H+ + HMG-CoA  (peroxisome)
   Genes: HMGCS1
   Evidence: PMID 11087424, 11108725, 1358203, 7893153

6. HMR_5351, EC 1.1.1.27
   2-hydroxybutyrate + NAD+ <-> 2-oxobutyrate + H+ + NADH  (cytosol)
   Genes: LDHB or UEVLD or LDHC or LDHAL6A or LDHAL6B

Genes: AACS, ACAD10, ACADM, ACADS, ACAD8, ACAD9, ACADSB, ACAD11, BDH1, BDH2, HMGCS1, LDHB, UEVLD, LDHC, LDHAL6A, LDHAL6B, ECHDC2